8-amino-7-oxononanoate biosynthesis I in an organism or community that the file does not name
Subsystem of filtered-Reactions.tbl (DriesClose/Validation-PaRMMoSaHN), a genome-scale metabolic model of an organism or community that the file does not name. It holds 45 reactions and 6 genes.

1. Dodecanoyl-[acyl-carrier protein]:malonyl-CoA C-acyltransferase(decarboxylating, oxoacyl- and enoyl-reducing) (rxn05324_c0), EC 1.3.1.9
   H+ + NADH + (2E)-Dodecenoyl-[acp] => NAD + Dodecanoyl-ACP  (cytosol)
   Genes: MAHDIM_03195 or MAHDIM_04390
   KEGG R04724; MetaNetX MNXR109080

2. dodecanoyl-[acyl-carrier-protein]:malonyl-[acyl-carrier-protein] C-acyltransferase (decarboxylating) (rxn05345_c0), EC 2.3.1.180
   H+ + Dodecanoyl-ACP + Malonyl-acyl-carrierprotein- => CO2 + 3-oxotetradecanoyl-acp + ACP  (cytosol)
   Genes: MAHDIM_04390 or MAHDIM_04605 or MAHDIM_04625
   KEGG R04726; MetaNetX MNXR109082

3. (3R)-3-Hydroxybutanoyl-[acyl-carrier-protein] hydro-lyase (rxn05329_c0), EC 4.2.1.59, 4.2.1.58, 4.2.1.60, 4.2.1.61
   (R)-3-Hydroxybutanoyl-[acyl-carrier protein] => H2O + But-2-enoyl-[acyl-carrier protein]  (cytosol)
   Genes: MAHDIM_03190 or MAHDIM_04635
   KEGG R04428; MetaNetX MNXR94886

4. Butyryl-[acyl-carrier protein]:malonyl-CoA C-acyltransferase(decarboxylating, oxoacyl- and enoyl-reducing) (rxn05322_c0), EC 1.3.1.9
   H+ + NADH + But-2-enoyl-[acyl-carrier protein] => NAD + Butyryl-ACP  (cytosol)
   Genes: MAHDIM_03195 or MAHDIM_04390
   KEGG R04429; MetaNetX MNXR108883

5. butyryl-[acyl-carrier protein]:malonyl-[acyl-carrier-protein] C-acyltransferase (decarboxylating) (rxn05346_c0), EC 2.3.1.180
   H+ + Butyryl-ACP + Malonyl-acyl-carrierprotein- => CO2 + 3-Oxohexanoyl-[acp] + ACP  (cytosol)
   Genes: MAHDIM_04390 or MAHDIM_04605 or MAHDIM_04625
   KEGG R04952; MetaNetX MNXR109245

6. 3-hydroxyacyl-[acyl-carrier-protein] dehydratase (n-C4:0) (rxn07981_c0), EC 4.2.1.59, 4.2.1.58, 4.2.1.60, 4.2.1.61
   (R)-3-Hydroxyacyl-[acyl-carrier protein] <=> H2O + But-2-enoyl-[acyl-carrier protein]  (cytosol)
   Genes: MAHDIM_03190 or MAHDIM_04635

7. (3R)-3-Hydroxybutanoyl-[acyl-carrier-protein] hydro-lyase (rxn05330_c0), EC 4.2.1.59, 4.2.1.58, 4.2.1.60, 4.2.1.61
   D-3-Hydroxyhexanoyl-[acp] <=> H2O + (2E)-Hexenoyl-[acp]  (cytosol)
   Genes: MAHDIM_03190 or MAHDIM_04390 or MAHDIM_04635
   KEGG R04954; MetaNetX MNXR94887

8. Hexanoyl-[acyl-carrier protein]:malonyl-CoA C-acyltransferase(decarboxylating, oxoacyl- and enoyl-reducing) (rxn05326_c0), EC 1.3.1.9
   H+ + NADH + (2E)-Hexenoyl-[acp] => NAD + Hexanoyl-ACP  (cytosol)
   Genes: MAHDIM_03195 or MAHDIM_04390
   KEGG R04955; MetaNetX MNXR109246

9. hexanoyl-[acyl-carrier protein]:malonyl-[acyl-carrier-protein] C-acyltransferase (decarboxylating) (rxn05350_c0), EC 2.3.1.180
   H+ + Hexanoyl-ACP + Malonyl-acyl-carrierprotein- => CO2 + 3-oxooctanoyl-acp + ACP  (cytosol)
   Genes: MAHDIM_04390 or MAHDIM_04605 or MAHDIM_04625
   KEGG R04957; MetaNetX MNXR109248

10. (3R)-3-Hydroxypalmitoyl-[acyl-carrier-protein] hydro-lyase (rxn05332_c0), EC 4.2.1.59, 4.2.1.58, 4.2.1.60, 4.2.1.61
   R-3-hydroxypalmitoyl-acyl-carrierprotein- <=> H2O + (2E)-Hexadecenoyl-[acp]  (cytosol)
   Genes: MAHDIM_03190 or MAHDIM_04390 or MAHDIM_04635
   KEGG R04544; MetaNetX MNXR94881

11. Hexadecanoyl-[acyl-carrier protein]:malonyl-CoA C-acyltransferase(decarboxylating, oxoacyl- and enoyl-reducing) (rxn05328_c0), EC 1.3.1.9
   H+ + NADH + (2E)-Hexadecenoyl-[acp] => NAD + hexadecanoyl-acp  (cytosol)
   Genes: MAHDIM_03195 or MAHDIM_04390
   KEGG R04969; MetaNetX MNXR109258

12. trans hexadecenoyl-[acp] reductase (rxn08392_c0), EC 1.3.1.9
   H+ + NADH + (2E)-Hexadecenoyl-[acp] => NAD + Palmitoyl-ACP  (cytosol)
   Genes: MAHDIM_03195

13. 3-oxoacyl-[acyl-carrier-protein] synthase (n-C18:0) (rxn08001_c0), EC 2.3.1.179, 2.3.1.41
   H+ + Malonyl-acyl-carrierprotein- + Palmitoyl-ACP => CO2 + ACP + 3-Oxooctadecanoyl-[acyl-carrier protein]  (cytosol)
   Genes: MAHDIM_04625

14. (3R)-3-Hydroxybutanoyl-[acyl-carrier-protein] hydro-lyase (rxn05333_c0), EC 4.2.1.59, 4.2.1.58, 4.2.1.60, 4.2.1.61
   (R)-3-Hydroxydecanoyl-[acyl-carrier protein] <=> H2O + (2E)-Decenoyl-[acp]  (cytosol)
   Genes: MAHDIM_03190 or MAHDIM_04390 or MAHDIM_04635
   KEGG R04535; MetaNetX MNXR94876

15. Decanoyl-[acyl-carrier protein]:malonyl-CoA C-acyltransferase(decarboxylating, oxoacyl- and enoyl-reducing) (rxn05327_c0), EC 1.3.1.9
   H+ + NADH + (2E)-Decenoyl-[acp] => NAD + Decanoyl-ACP  (cytosol)
   Genes: MAHDIM_03195 or MAHDIM_04390
   KEGG R04961; MetaNetX MNXR109252

16. Decanoyl-[acyl-carrier protein]:malonyl-[acyl-carrier-protein] C-acyltransferase (decarboxylating) (rxn05348_c0), EC 2.3.1.180
   H+ + Decanoyl-ACP + Malonyl-acyl-carrierprotein- => CO2 + 3-oxododecanoyl-acp + ACP  (cytosol)
   Genes: MAHDIM_04390 or MAHDIM_04605 or MAHDIM_04625
   KEGG R04963; MetaNetX MNXR109254

17. (3R)-3-Hydroxybutanoyl-[acyl-carrier-protein] hydro-lyase (rxn05334_c0), EC 4.2.1.59, 4.2.1.58, 4.2.1.60, 4.2.1.61
   (R)-3-Hydroxyoctanoyl-[acyl-carrier protein] => H2O + (2E)-Octenoyl-[acp]  (cytosol)
   Genes: MAHDIM_03190 or MAHDIM_04390 or MAHDIM_04635
   KEGG R04537; MetaNetX MNXR94888

18. Octanoyl-[acyl-carrier protein]:malonyl-CoA C-acyltransferase(decarboxylating, oxoacyl- and enoyl-reducing) (rxn05325_c0), EC 1.3.1.9
   H+ + NADH + (2E)-Octenoyl-[acp] => NAD + Octanoyl-ACP  (cytosol)
   Genes: MAHDIM_03195 or MAHDIM_04390
   KEGG R04958; MetaNetX MNXR109249

19. Octanoyl-[acyl-carrier protein]:malonyl-[acyl-carrier-protein] C-acyltransferase (decarboxylating) (rxn05343_c0), EC 2.3.1.180
   H+ + Octanoyl-ACP + Malonyl-acyl-carrierprotein- => CO2 + 3-oxodecanoyl-acp + ACP  (cytosol)
   Genes: MAHDIM_04390 or MAHDIM_04605 or MAHDIM_04625
   KEGG R04960; MetaNetX MNXR109251

20. (3R)-3-Hydroxypalmitoyl-[acyl-carrier-protein] hydro-lyase (rxn05335_c0), EC 4.2.1.59, 4.2.1.58, 4.2.1.60, 4.2.1.61
   HMA <=> H2O + (2E)-Tetradecenoyl-[acp]  (cytosol)
   Genes: MAHDIM_03190 or MAHDIM_04390 or MAHDIM_04635
   KEGG R04568; MetaNetX MNXR94879

21. Tetradecanoyl-[acyl-carrier protein]:malonyl-CoA C-acyltransferase(decarboxylating, oxoacyl- and enoyl-reducing) (rxn05323_c0), EC 1.3.1.9
   H+ + NADH + (2E)-Tetradecenoyl-[acp] => NAD + Myristoyl-ACP  (cytosol)
   Genes: MAHDIM_03195 or MAHDIM_04390
   KEGG R04966; MetaNetX MNXR109255

22. Tetradecanoyl-[acyl-carrier protein]:malonyl-[acyl-carrier-protein] C-acyltransferase (decarboxylating) (rxn05344_c0), EC 2.3.1.180
   H+ + Myristoyl-ACP + Malonyl-acyl-carrierprotein- => CO2 + 3-oxohexadecanoyl-acp + ACP  (cytosol)
   Genes: MAHDIM_04390 or MAHDIM_04605 or MAHDIM_04625
   KEGG R04968; MetaNetX MNXR109257

23. acyl-[acyl-carrier-protein]:NAD+ oxidoreductase (rxn05994_c0), EC 1.3.1.9
   H+ + NADH + trans-2,3-Dehydroacyl-[acyl-carrier protein] => NAD + Acyl-[acyl-carrier protein]  (cytosol)
   Genes: MAHDIM_03195
   KEGG R01403; MetaNetX MNXR106970

24. (3R)-3-Hydroxypalmitoyl-[acyl-carrier protein] hydro-lyase (rxn06698_c0), EC 4.2.1.59, 4.2.1.58, 4.2.1.60, 4.2.1.61
   R-3-hydroxypalmitoyl-acyl-carrierprotein- <=> H2O + 2-Hexadecenoyl-[acyl-carrier protein]  (cytosol)
   Genes: MAHDIM_03190 or MAHDIM_04635

25. rxn07579 (rxn07579_c0), EC 1.3.1.9
   H+ + NADH + (2E)-Octadecenoyl-[acp] => NAD + Stearoyl-[acyl-carrier protein]  (cytosol)
   Genes: MAHDIM_03195
   KEGG R07765; MetaNetX MNXR111353

26. 3-hydroxyacyl-[acyl-carrier-protein] dehydratase (n-C12:1) (rxn07976_c0), EC 4.2.1.59, 4.2.1.58, 4.2.1.60, 4.2.1.61
   (R)-3-hydroxy-cis-dodec-5-enoyl-[acyl-carrier protein] => H2O + trans-3-cis-5-dodecenoyl-[acyl-carrier protein]  (cytosol)
   Genes: MAHDIM_03190 or MAHDIM_04635

27. enoyl-[acyl-carrier-protein] reductase (NADH) (n-C12:1) (rxn08386_c0), EC 1.3.1.9
   H+ + NADH + trans-3-cis-5-dodecenoyl-[acyl-carrier protein] <=> NAD + cis-dodec-5-enoyl-[acyl-carrier protein]  (cytosol)
   Genes: MAHDIM_03195

28. 3-oxoacyl-[acyl-carrier-protein] synthase (n-C14:1) (rxn07998_c0), EC 2.3.1.179, 2.3.1.41
   H+ + Malonyl-acyl-carrierprotein- + cis-dodec-5-enoyl-[acyl-carrier protein] => CO2 + ACP + 3-oxo-cis-myristol-7-eoyl-[acyl-carrier protein]  (cytosol)
   Genes: MAHDIM_04625

29. 3-hydroxyacyl-[acyl-carrier-protein] dehydratase (n-C14:1) (rxn07977_c0), EC 4.2.1.59, 4.2.1.58, 4.2.1.60, 4.2.1.61
   (R)-3-hydroxy-cis-myristol-7-eoyl-[acyl-carrier protein] => H2O + trans-3-cis-7-myristoleoyl-[acyl-carrier protein]  (cytosol)
   Genes: MAHDIM_03190 or MAHDIM_04635

30. enoyl-[acyl-carrier-protein] reductase (NADH) (n-C14:1) (rxn08390_c0), EC 1.3.1.9
   H+ + NADH + trans-3-cis-7-myristoleoyl-[acyl-carrier protein] <=> NAD + Tetradecenoyl-ACP  (cytosol)
   Genes: MAHDIM_03195

31. 3-oxoacyl-[acyl-carrier-protein] synthase (n-C16:1) (rxn08000_c0), EC 2.3.1.179, 2.3.1.41
   H+ + Malonyl-acyl-carrierprotein- + Tetradecenoyl-ACP => CO2 + ACP + 3-oxo-cis-palm-9-eoyl-[acyl-carrier protein]  (cytosol)
   Genes: MAHDIM_04625

32. 3-hydroxyacyl-[acyl-carrier-protein] dehydratase (n-C16:1) (rxn07978_c0), EC 4.2.1.59, 4.2.1.58, 4.2.1.60, 4.2.1.61
   (R)-3-hydroxy-cis-palm-9-eoyl-[acyl-carrier protein] => H2O + trans-3-cis-9-palmitoleoyl-[acyl-carrier protein]  (cytosol)
   Genes: MAHDIM_03190 or MAHDIM_04635

33. enoyl-[acyl-carrier-protein] reductase (NADH) (n-C16:1) (rxn08394_c0), EC 1.3.1.9
   H+ + NADH + trans-3-cis-9-palmitoleoyl-[acyl-carrier protein] <=> NAD + Hexadecenoyl-ACP  (cytosol)
   Genes: MAHDIM_03195

34. 3-oxoacyl-[acyl-carrier-protein] synthase (n-C18:1) (rxn08002_c0), EC 2.3.1.179, 2.3.1.41
   H+ + Malonyl-acyl-carrierprotein- + Hexadecenoyl-ACP => CO2 + ACP + 3-oxo-cis-vacc-11-enoyl-[acyl-carrier protein]  (cytosol)
   Genes: MAHDIM_04625

35. 3-hydroxyacyl-[acyl-carrier-protein] dehydratase (n-C18:0) (rxn07979_c0), EC 4.2.1.59, 4.2.1.58, 4.2.1.60, 4.2.1.61
   R-3-Hydroxyoctadecanoyl-acyl-carrierprotein- => H2O + trans-octadec-2-enoyl-[acyl-carrier protein]  (cytosol)
   Genes: MAHDIM_03190 or MAHDIM_04635
   KEGG R07764; MetaNetX MNXR94883

36. 3-hydroxyacyl-[acyl-carrier-protein] dehydratase (n-C18:1) (rxn07980_c0), EC 4.2.1.59, 4.2.1.58, 4.2.1.60, 4.2.1.61
   (R)-3-hydroxy-cis-vacc-11-enoyl-[acyl-carrier protein] => H2O + trans-3-cis-11-vacceoyl-[acyl-carrier protein]  (cytosol)
   Genes: MAHDIM_03190 or MAHDIM_04635

37. enoyl-[acyl-carrier-protein] reductase (NADH) (n-C18:1) (rxn08398_c0), EC 1.3.1.9
   H+ + NADH + trans-3-cis-11-vacceoyl-[acyl-carrier protein] <=> NAD + Octadecenoyl-ACP  (cytosol)
   Genes: MAHDIM_03195

38. 3-oxoacyl-[acyl-carrier-protein] synthase (n-C12:1) (rxn07997_c0), EC 2.3.1.179, 2.3.1.41
   H+ + Malonyl-acyl-carrierprotein- + cis-dec-3-enoyl-[acyl-carrier protein] => CO2 + ACP + 3-oxo-cis-dodec-5-enoyl-[acyl-carrier protein]  (cytosol)
   Genes: MAHDIM_04625

39. b-ketoacyl synthetase (Iso-C14:0) (rxn13667_c0), EC 2.3.1.179, 2.3.1.41
   12 H+ + 8 NADPH + 4 Malonyl-acyl-carrierprotein- + Iso-C6:0 ACP => 4 H2O + 4 CO2 + 8 NADP + 4 ACP + Iso-C14:0 ACP  (cytosol)
   Genes: MAHDIM_04625

40. b-ketoacyl synthetase (Iso-C15:0) (rxn13668_c0), EC 2.3.1.179, 2.3.1.41
   12 H+ + 8 NADPH + 4 Malonyl-acyl-carrierprotein- + Iso-C7:0 ACP => 4 H2O + 4 CO2 + 8 NADP + 4 ACP + iso-C15:0 ACP  (cytosol)
   Genes: MAHDIM_04625

41. b-ketoacyl synthetase (C15:0) (rxn13669_c0), EC 2.3.1.179, 2.3.1.41
   15 H+ + 10 NADPH + 5 Malonyl-acyl-carrierprotein- + Fatty Acid (n-C5:0 ACP) => 5 H2O + 5 CO2 + 10 NADP + 5 ACP + pentadecanoyl-ACP (n-C15:0ACP)  (cytosol)
   Genes: MAHDIM_04625

42. b-ketoacyl synthetase (Iso-C16:0) (rxn13671_c0), EC 2.3.1.179, 2.3.1.41
   15 H+ + 10 NADPH + 5 Malonyl-acyl-carrierprotein- + Iso-C6:0 ACP => 5 H2O + 5 CO2 + 10 NADP + 5 ACP + Iso-C16:0 ACP  (cytosol)
   Genes: MAHDIM_04625

43. b-ketoacyl synthetase (C17:0) (rxn13673_c0), EC 2.3.1.179, 2.3.1.41
   18 H+ + 12 NADPH + 6 Malonyl-acyl-carrierprotein- + Fatty Acid (n-C5:0 ACP) => 6 H2O + 6 CO2 + 12 NADP + 6 ACP + heptadecanoyl-ACP (n-C17:0ACP)  (cytosol)
   Genes: MAHDIM_04625

44. MALONYL-ACPDECARBOX-RXN (rxn27984_c0), EC 2.3.1.179, 2.3.1.41
   H+ + Malonyl-acyl-carrierprotein- => CO2 + Acetyl-ACP  (cytosol)
   Genes: MAHDIM_04625

45. Acyl-[acyl-carrier-protein]:malonyl-[acyl-carrier-protein] C-acyltransferase (decarboxylating) (rxn05347_c0), EC 2.3.1.180
   H+ + Malonyl-acyl-carrierprotein- + Acetyl-ACP => CO2 + Acetoacetyl-ACP + ACP  (cytosol)
   Genes: MAHDIM_04390 or MAHDIM_04605 or MAHDIM_04625
   KEGG R04355; MetaNetX MNXR100912

Genes: MAHDIM_03195, MAHDIM_04390, MAHDIM_03190, MAHDIM_04635, MAHDIM_04605, MAHDIM_04625